AGORA 1.03 Staphylococcus arlettae CVD059: Nitrogen metabolism
Organism: Staphylococcus arlettae CVD059
3 reactions and 3 genes.

1. nitric oxide dioxygenase, EC 1.14.12.17
   NADH + 2 Nitric oxide + 2 O2 => H+ + NAD+ + 2 Nitrate  (cytosol)
   Genes: g.25560.CDS.841 or g.25560.CDS.985

2. nitrate reductase NADPH
   H+ + NADPH + Nitrate => H2O + NADP+ + Nitrite  (cytosol)
   Genes: g.25560.CDS.2336

3. nitric oxide dioxygenase, EC 1.14.12.17
   NADPH + 2 Nitric oxide + 2 O2 => H+ + NADP+ + 2 Nitrate  (cytosol)
   Genes: g.25560.CDS.841 or g.25560.CDS.985

Genes: g.25560.CDS.841, g.25560.CDS.985, g.25560.CDS.2336